Pathway: Pantothenate and CoA biosynthesis - Shewanella sp. LZH-2
KEGG pathway shel00770
Organism: Shewanella sp. LZH-2 (Prokaryotes > Bacteria > other Gammaproteobacteria > Shewanella)
Genes are placed on KEGG's reference pathway by orthology. The organism may not use every step.
Only part of this genome's gene assignments is listed here.
Class: Metabolism > Metabolism of cofactors and vitamins

## Reactions
3-Methyl-2-oxobutanoic acid => 2-Dehydropantoate. 5,10-Methylenetetrahydrofolate + 3-Methyl-2-oxobutanoic acid + H2O <=> Tetrahydrofolate + 2-Dehydropantoate (R01226, EC 2.1.2.11). Catalysed by 3-methyl-2-oxobutanoate hydroxymethyltransferase: panB (JM642_16720).
Pantetheine 4'-phosphate <=> Dephospho-CoA. ATP + Pantetheine 4'-phosphate <=> Diphosphate + Dephospho-CoA (R03035, EC 2.7.7.3). Catalysed by pantetheine-phosphate adenylyltransferase: coaD (JM642_19995).
L-Aspartate => beta-Alanine. L-Aspartate <=> beta-Alanine + CO2 (R00489, EC 4.1.1.11). Catalysed by aspartate 1-decarboxylase: panP (JM642_12795).
Dephospho-CoA => CoA. ATP + Dephospho-CoA <=> ADP + CoA (R00130, EC 2.7.1.24). Catalysed by dephospho-CoA kinase: coaE (JM642_18545).
Pantetheine 4'-phosphate <=> Dephospho-CoA. Dephospho-CoA + H2O <=> Pantetheine 4'-phosphate + AMP (R03036, EC 3.6.1.9). Catalysed by nucleoside triphosphate diphosphatase: mazG (JM642_05655).
CoA + Apo-[acyl-carrier protein] => Acyl-carrier protein + Adenosine 3',5'-bisphosphate. CoA + Apo-[acyl-carrier protein] <=> Adenosine 3',5'-bisphosphate + Acyl-carrier protein (R01625, EC 2.7.8.-). Catalysed by 4'-phosphopantetheinyl transferase: JM642_13510.
Pyruvate => (S)-2-Acetolactate. (S)-2-Acetolactate + CO2 <=> 2 Pyruvate (R00226, EC 2.2.1.6). Catalysed by acetolactate synthase I/II/III large subunit: JM642_01920; acetolactate synthase I/III small subunit: ilvN (JM642_09490); acetolactate synthase II small subunit: ilvM (JM642_01925).
(S)-2-Acetolactate => (R)-2,3-Dihydroxy-3-methylbutanoate. (R)-2,3-Dihydroxy-3-methylbutanoate + NADP+ <=> (S)-2-Acetolactate + NADPH + H+ (R04439, EC 1.1.1.86). Catalysed by ketol-acid reductoisomerase: ilvC (JM642_01915).
(R)-2,3-Dihydroxy-3-methylbutanoate => 3-Methyl-2-oxobutanoic acid. (R)-2,3-Dihydroxy-3-methylbutanoate <=> 3-Methyl-2-oxobutanoic acid + H2O (R04441, EC 4.2.1.9). Catalysed by dihydroxy-acid dehydratase: ilvD (JM642_01930).

## Modules complete in this genome
Valine/isoleucine biosynthesis, pyruvate => valine / 2-oxobutanoate => isoleucine (M00019)
Coenzyme A biosynthesis, pantothenate => CoA (M00120)
